# Biosynthesis of secondary metabolites - Panicum hallii (Hall's panicgrass) (part 2 of 5)
KEGG pathway phai01110
Organism: Panicum hallii (Hall's panicgrass) (Eukaryotes > Plants > Monocots > Grass family)
Projected from a reference pathway through KEGG orthologs, so not all of it need apply to this organism.

[Mugineic acid biosynthesis, methionine => 3-epihydroxymugineic acid (module M00953, complete in this genome)]
Step 1: L-Methionine <=> S-Adenosyl-L-methionine. Orthophosphate + Diphosphate + S-Adenosyl-L-methionine <=> ATP + L-Methionine + H2O (R00177, EC 2.5.1.6). Catalysed by S-adenosylmethionine synthetase: 112875007, 112885019, 112893219, 112895814.
Step 2: S-Adenosyl-L-methionine <=> Nicotianamine. 3 S-Adenosyl-L-methionine <=> 3 5'-Methylthioadenosine + Nicotianamine (R00075, EC 2.5.1.43). Catalysed by nicotianamine synthase: 112873937, 112876381, 112880351.
Step 3: Nicotianamine <=> 3''-Deamino-3''-oxonicotianamine. Nicotianamine + 2-Oxoglutarate <=> 3''-Deamino-3''-oxonicotianamine + L-Glutamate (R07277, EC 2.6.1.80). Catalysed by nicotianamine aminotransferase: 112878152.
Step 4: 3''-Deamino-3''-oxonicotianamine <=> 2'-Deoxymugineic acid. 2'-Deoxymugineic acid + NAD+ <=> 3''-Deamino-3''-oxonicotianamine + NADH + H+ (R07141, EC 1.1.1.285). Catalysed by 3''-deamino-3''-oxonicotianamine reductase: 112874332, 112876994, 112878327, 112882104, 112899185, 112899188, 112899412. Alternatively: 2'-Deoxymugineic acid + NADP+ <=> 3''-Deamino-3''-oxonicotianamine + NADPH + H+ (R07142, EC 1.1.1.285). Catalysed by 3''-deamino-3''-oxonicotianamine reductase: 112874332, 112876994, 112878327, 112882104, 112899185, 112899188, 112899412.
Step 5: 2'-Deoxymugineic acid <=> Mugineic acid. 2'-Deoxymugineic acid + 2-Oxoglutarate + Oxygen <=> Mugineic acid + Succinate + CO2 (R07185, EC 1.14.11.24). Catalysed by 2'-deoxymugineic-acid 2'-dioxygenase / mugineic-acid 3-dioxygenase: 112880075, 112885977, 112886617, 112887730, 112897064.
Step 6: Mugineic acid <=> 3-Epihydroxymugineic acid. Mugineic acid + 2-Oxoglutarate + Oxygen <=> 3-Epihydroxymugineic acid + Succinate + CO2 (R07186, EC 1.14.11.25). Catalysed by 2'-deoxymugineic-acid 2'-dioxygenase / mugineic-acid 3-dioxygenase: 112880075, 112885977, 112886617, 112887730, 112897064.
Step 7: From the product of step 4: 2'-Deoxymugineic acid <=> 3-Epihydroxy-2'-deoxymugineic acid. 2'-Deoxymugineic acid + 2-Oxoglutarate + Oxygen <=> 3-Epihydroxy-2'-deoxymugineic acid + Succinate + CO2 (R07187, EC 1.14.11.25). Catalysed by 2'-deoxymugineic-acid 2'-dioxygenase / mugineic-acid 3-dioxygenase: 112880075, 112885977, 112886617, 112887730, 112897064.
Step 8: 3-Epihydroxy-2'-deoxymugineic acid <=> 3-Epihydroxymugineic acid. 3-Epihydroxy-2'-deoxymugineic acid + 2-Oxoglutarate + Oxygen <=> 3-Epihydroxymugineic acid + Succinate + CO2 (R12826, EC 1.14.11.24). Catalysed by 2'-deoxymugineic-acid 2'-dioxygenase / mugineic-acid 3-dioxygenase: 112880075, 112885977, 112886617, 112887730, 112897064.

[Lysine biosynthesis, DAP aminotransferase pathway, aspartate => lysine (module M00527, complete in this genome)]
Step 1: L-Aspartate <=> 4-Phospho-L-aspartate. ATP + L-Aspartate <=> ADP + 4-Phospho-L-aspartate (R00480, EC 2.7.2.4). Catalysed by aspartate kinase: 112878279, 112883147, 112895656; bifunctional aspartokinase / homoserine dehydrogenase 1: 112880340.
Step 2: 4-Phospho-L-aspartate <=> L-Aspartate 4-semialdehyde. L-Aspartate 4-semialdehyde + Orthophosphate + NADP+ <=> 4-Phospho-L-aspartate + NADPH + H+ (R02291, EC 1.2.1.11). Catalysed by aspartate-semialdehyde dehydrogenase: 112875400.
Step 3: L-Aspartate 4-semialdehyde <=> (2S,4S)-4-Hydroxy-2,3,4,5-tetrahydrodipicolinate. L-Aspartate 4-semialdehyde + Pyruvate <=> (2S,4S)-4-Hydroxy-2,3,4,5-tetrahydrodipicolinate + H2O (R10147, EC 4.3.3.7). Catalysed by 4-hydroxy-tetrahydrodipicolinate synthase: 112888744, 112888764, 112898925.
Step 4: (2S,4S)-4-Hydroxy-2,3,4,5-tetrahydrodipicolinate <=> 2,3,4,5-Tetrahydrodipicolinate. 2,3,4,5-Tetrahydrodipicolinate + NAD+ + H2O <=> (2S,4S)-4-Hydroxy-2,3,4,5-tetrahydrodipicolinate + NADH + H+ (R04198, EC 1.17.1.8). Catalysed by 4-hydroxy-tetrahydrodipicolinate reductase: 112873685, 112874785. Alternatively: 2,3,4,5-Tetrahydrodipicolinate + NADP+ + H2O <=> (2S,4S)-4-Hydroxy-2,3,4,5-tetrahydrodipicolinate + NADPH + H+ (R04199, EC 1.17.1.8). Catalysed by 4-hydroxy-tetrahydrodipicolinate reductase: 112873685, 112874785.
Step 5: 2,3,4,5-Tetrahydrodipicolinate <=> LL-2,6-Diaminoheptanedioate. LL-2,6-Diaminoheptanedioate + 2-Oxoglutarate <=> 2,3,4,5-Tetrahydrodipicolinate + L-Glutamate + H2O (R07613, EC 2.6.1.83). Catalysed by LL-diaminopimelate aminotransferase: 112872612, 112877183, 112880273.
Step 6: LL-2,6-Diaminoheptanedioate <=> meso-2,6-Diaminoheptanedioate (R02735, EC 5.1.1.7). Catalysed by diaminopimelate epimerase: 112885983.
Step 7: meso-2,6-Diaminoheptanedioate <=> L-Lysine. meso-2,6-Diaminoheptanedioate <=> L-Lysine + CO2 (R00451, EC 4.1.1.20). Catalysed by diaminopimelate decarboxylase: 112887274.

[Ascorbate biosynthesis, plants, fructose-6P => ascorbate (module M00114, complete in this genome)]
Step 1: D-Fructose 6-phosphate <=> D-Mannose 6-phosphate. D-Mannose 6-phosphate <=> D-Fructose 6-phosphate (R00772, EC 5.3.1.8). Catalysed by mannose-6-phosphate isomerase: 112893689, 112902007.
Step 2: D-Mannose 6-phosphate <=> D-Mannose 1-phosphate (R01818, EC 5.4.2.8). Catalysed by phosphomannomutase: 112901689.
Step 3: D-Mannose 1-phosphate <=> GDP-mannose. GTP + D-Mannose 1-phosphate <=> Diphosphate + GDP-mannose (R00885, EC 2.7.7.13). Catalysed by mannose-1-phosphate guanylyltransferase: 112877506, 112877766, 112894207.
Step 4: GDP-mannose <=> GDP-L-galactose (R00889, EC 5.1.3.18). Catalysed by GDP-D-mannose 3', 5'-epimerase: 112876237, 112897224, 112902534.
Step 5: GDP-L-galactose <=> beta-L-Galactose 1-phosphate. GDP-L-galactose + D-Mannose 1-phosphate <=> beta-L-Galactose 1-phosphate + GDP-mannose (R07678, EC 2.7.7.69). Catalysed by GDP-L-galactose phosphorylase: 112884635, 112885791, 112895978.
Step 6: beta-L-Galactose 1-phosphate <=> L-Galactose. beta-L-Galactose 1-phosphate + H2O <=> L-Galactose + Orthophosphate (R07674, EC 3.1.3.93). Catalysed by inositol-phosphate phosphatase / L-galactose 1-phosphate phosphatase: 112874556; inositol-phosphate phosphatase / L-galactose 1-phosphate phosphatase / histidinol-phosphatase: 112894336.
Step 7: L-Galactose <=> L-Galactono-1,4-lactone. L-Galactose + NAD+ <=> L-Galactono-1,4-lactone + NADH + H+ (R07675, EC 1.1.1.316). Catalysed by L-galactose dehydrogenase: 112884567.
Step 8: L-Galactono-1,4-lactone <=> Ascorbate. L-Galactono-1,4-lactone + 2 Ferricytochrome c <=> Ascorbate + 2 Ferrocytochrome c + 2 H+ (R00640, EC 1.3.2.3). Catalysed by L-galactono-1,4-lactone dehydrogenase: 112887043, 112902336.

[Gibberellin A12 biosynthesis, plants, GAPP => GA12 (module M00927, complete in this genome)]
Step 1: Geranylgeranyl diphosphate <=> ent-Copalyl diphosphate (R02068, EC 5.5.1.13). Catalysed by ent-copalyl diphosphate synthase: 112877796.
Step 2: ent-Copalyl diphosphate <=> ent-Kaurene. ent-Copalyl diphosphate <=> ent-Kaurene + Diphosphate (R05092, EC 4.2.3.19). Catalysed by ent-kaurene synthase: 112886849, 112887158, 112899736.
Step 3: ent-Kaurene <=> Kaur-16-en-18-ol. ent-Kaurene + [Reduced NADPH---hemoprotein reductase] + Oxygen <=> Kaur-16-en-18-ol + [Oxidized NADPH---hemoprotein reductase] + H2O (R06291, EC 1.14.14.86). Catalysed by ent-kaurene oxidase: 112889472, 112889821.
Step 4: Kaur-16-en-18-ol <=> Kaur-16-en-18-al. Kaur-16-en-18-ol + [Reduced NADPH---hemoprotein reductase] + Oxygen <=> Kaur-16-en-18-al + [Oxidized NADPH---hemoprotein reductase] + 2 H2O (R06292, EC 1.14.14.86). Catalysed by ent-kaurene oxidase: 112889472, 112889821.
Step 5: Kaur-16-en-18-al <=> Kaur-16-en-18-oic acid. Kaur-16-en-18-al + [Reduced NADPH---hemoprotein reductase] + Oxygen <=> Kaur-16-en-18-oic acid + [Oxidized NADPH---hemoprotein reductase] + H2O (R06293, EC 1.14.14.86). Catalysed by ent-kaurene oxidase: 112889472, 112889821.
Step 6: Kaur-16-en-18-oic acid <=> ent-7alpha-Hydroxykaur-16-en-19-oic acid. Kaur-16-en-18-oic acid + [Reduced NADPH---hemoprotein reductase] + Oxygen <=> ent-7alpha-Hydroxykaur-16-en-19-oic acid + [Oxidized NADPH---hemoprotein reductase] + H2O (R06294, EC 1.14.14.107). Catalysed by ent-kaurenoic acid monooxygenase: 112876728, 112896230.
Step 7: ent-7alpha-Hydroxykaur-16-en-19-oic acid <=> Gibberellin A12 aldehyde. ent-7alpha-Hydroxykaur-16-en-19-oic acid + [Reduced NADPH---hemoprotein reductase] + Oxygen <=> Gibberellin A12 aldehyde + [Oxidized NADPH---hemoprotein reductase] + 2 H2O (R06295, EC 1.14.14.107). Catalysed by ent-kaurenoic acid monooxygenase: 112876728, 112896230.
Step 8: Gibberellin A12 aldehyde <=> Gibberellin A12. Gibberellin A12 aldehyde + [Reduced NADPH---hemoprotein reductase] + Oxygen <=> Gibberellin A12 + [Oxidized NADPH---hemoprotein reductase] + H2O (R06297, EC 1.14.14.107). Catalysed by ent-kaurenoic acid monooxygenase: 112876728, 112896230.

[Gibberellin A4/A1 biosynthesis, plants, GA12/GA53 => GA4/GA1 (module M00928, complete in this genome)]
Step 1: Gibberellin A12 <=> Gibberellin A15 open lactone. Gibberellin A12 + 2-Oxoglutarate + Oxygen <=> Gibberellin A15 open lactone + Succinate + CO2 (R06322, EC 1.14.11.12). Catalysed by gibberellin-44 dioxygenase: 112875566, 112885306, 112893005.
Step 2: Gibberellin A15 open lactone <=> Gibberellin A24. Gibberellin A15 open lactone + 2-Oxoglutarate + Oxygen <=> Gibberellin A24 + Succinate + CO2 + H2O (R06323, EC 1.14.11.12). Catalysed by gibberellin-44 dioxygenase: 112875566, 112885306, 112893005.
Step 3: Gibberellin A24 <=> Gibberellin A9. Gibberellin A24 <=> Gibberellin A9 + CO2 (R06326, EC 1.14.11.12). Catalysed by gibberellin-44 dioxygenase: 112875566, 112885306, 112893005.
Step 4: Gibberellin A9 <=> Gibberellin A4. Gibberellin A9 + 2-Oxoglutarate + Oxygen <=> Gibberellin A4 + Succinate + CO2 (R06336, EC 1.14.11.15). Catalysed by gibberellin 3beta-dioxygenase: 112885136, 112894234.
Step 5: New starting compound: Gibberellin A53 <=> Gibberellin A44 diacid. Gibberellin A53 + 2-Oxoglutarate + Oxygen <=> Gibberellin A44 diacid + Succinate + CO2 (R05097, EC 1.14.11.12). Catalysed by gibberellin-44 dioxygenase: 112875566, 112885306, 112893005.
Step 6: Gibberellin A44 diacid <=> Gibberellin A19. Gibberellin A44 diacid + 2-Oxoglutarate + Oxygen <=> Gibberellin A19 + Succinate + CO2 + H2O (R03806, EC 1.14.11.12). Catalysed by gibberellin-44 dioxygenase: 112875566, 112885306, 112893005.
Step 7: Gibberellin A19 <=> Gibberellin A20. Gibberellin A19 + 2 2-Oxoglutarate + 2 Oxygen <=> Gibberellin A20 + 3 CO2 + 2 Succinate + H2O (R03807, EC 1.14.11.12). Catalysed by gibberellin-44 dioxygenase: 112875566, 112885306, 112893005.
Step 8: Gibberellin A20 <=> Gibberellin A1. Gibberellin A20 + 2-Oxoglutarate + Oxygen <=> Gibberellin A1 + Succinate + CO2 (R03009, EC 1.14.11.15). Catalysed by gibberellin 3beta-dioxygenase: 112885136, 112894234.

[Shikimate pathway, phosphoenolpyruvate + erythrose-4P => chorismate (module M00022, complete in this genome)]
Step 1: Phosphoenolpyruvate + D-Erythrose 4-phosphate <=> 2-Dehydro-3-deoxy-D-arabino-heptonate 7-phosphate. Phosphoenolpyruvate + D-Erythrose 4-phosphate + H2O <=> 2-Dehydro-3-deoxy-D-arabino-heptonate 7-phosphate + Orthophosphate (R01826, EC 2.5.1.54). Catalysed by 3-deoxy-7-phosphoheptulonate synthase: 112873156, 112877846, 112880649, 112896571.
Step 2: 2-Dehydro-3-deoxy-D-arabino-heptonate 7-phosphate <=> 3-Dehydroquinate. 2-Dehydro-3-deoxy-D-arabino-heptonate 7-phosphate <=> 3-Dehydroquinate + Orthophosphate (R03083, EC 4.2.3.4). Catalysed by 3-dehydroquinate synthase: 112883102.
Step 3: 3-Dehydroquinate <=> 3-Dehydroshikimate. 3-Dehydroquinate <=> 3-Dehydroshikimate + H2O (R03084, EC 4.2.1.10). Catalysed by 3-dehydroquinate dehydratase / shikimate dehydrogenase: 112885251, 112886785, 112893701.
Step 4: 3-Dehydroshikimate <=> Shikimate. Shikimate + NADP+ <=> 3-Dehydroshikimate + NADPH + H+ (R02413, EC 1.1.1.25). Catalysed by 3-dehydroquinate dehydratase / shikimate dehydrogenase: 112885251, 112886785, 112893701.
Step 5: Shikimate <=> Shikimate 3-phosphate. ATP + Shikimate <=> ADP + Shikimate 3-phosphate (R02412, EC 2.7.1.71). Catalysed by shikimate kinase: 112885022, 112889611, 112899232.
Step 6: Shikimate 3-phosphate <=> 5-O-(1-Carboxyvinyl)-3-phosphoshikimate. Phosphoenolpyruvate + Shikimate 3-phosphate <=> Orthophosphate + 5-O-(1-Carboxyvinyl)-3-phosphoshikimate (R03460, EC 2.5.1.19). Catalysed by 3-phosphoshikimate 1-carboxyvinyltransferase: 112888854.
Step 7: 5-O-(1-Carboxyvinyl)-3-phosphoshikimate <=> Chorismate. 5-O-(1-Carboxyvinyl)-3-phosphoshikimate <=> Chorismate + Orthophosphate (R01714, EC 4.2.3.5). Catalysed by chorismate synthase: 112874015.

[C5 isoprenoid biosynthesis, mevalonate pathway (module M00095, complete in this genome)]
Step 1: Acetyl-CoA <=> Acetoacetyl-CoA. 2 Acetyl-CoA <=> CoA + Acetoacetyl-CoA (R00238, EC 2.3.1.16, 2.3.1.9). Catalysed by acetyl-CoA C-acetyltransferase: 112879457, 112884839, 112892287; acetyl-CoA acyltransferase 1: 112877418, 112892601.
Step 2: Acetoacetyl-CoA + Acetyl-CoA <=> (S)-3-Hydroxy-3-methylglutaryl-CoA. (S)-3-Hydroxy-3-methylglutaryl-CoA + CoA <=> Acetyl-CoA + H2O + Acetoacetyl-CoA (R01978, EC 2.3.3.10). Catalysed by hydroxymethylglutaryl-CoA synthase: 112874348, 112880617.
Step 3: (S)-3-Hydroxy-3-methylglutaryl-CoA <=> (R)-Mevalonate. (R)-Mevalonate + CoA + 2 NADP+ <=> (S)-3-Hydroxy-3-methylglutaryl-CoA + 2 NADPH + 2 H+ (R02082, EC 1.1.1.34). Catalysed by hydroxymethylglutaryl-CoA reductase (NADPH): 112873522, 112881963, 112896992.
Step 4: (R)-Mevalonate <=> (R)-5-Phosphomevalonate. ATP + (R)-Mevalonate <=> ADP + (R)-5-Phosphomevalonate (R02245, EC 2.7.1.36). Catalysed by mevalonate kinase: 112894165.
Step 5: (R)-5-Phosphomevalonate <=> (R)-5-Diphosphomevalonate. ATP + (R)-5-Phosphomevalonate <=> ADP + (R)-5-Diphosphomevalonate (R03245, EC 2.7.4.2). Catalysed by phosphomevalonate kinase: 112877724.
Step 6: (R)-5-Diphosphomevalonate <=> Isopentenyl diphosphate. ATP + (R)-5-Diphosphomevalonate <=> ADP + Orthophosphate + Isopentenyl diphosphate + CO2 (R01121, EC 4.1.1.33). Catalysed by diphosphomevalonate decarboxylase: 112878948, 112884070, 112886355.
Step 7: Isopentenyl diphosphate <=> Dimethylallyl diphosphate. Reaction R01123 (112881653, 112882462, 112884591), as in step 8 of module M00096.

[Tryptophan biosynthesis, chorismate => tryptophan (module M00023, complete in this genome)]
Step 1: Chorismate <=> Anthranilate. Chorismate + Ammonia <=> Anthranilate + Pyruvate + H2O (R00985, EC 4.1.3.27). Catalysed by anthranilate synthase component I: 112876165, 112877041; anthranilate synthase component II: 112873584, 112901729. Alternatively: Chorismate + L-Glutamine <=> Anthranilate + Pyruvate + L-Glutamate (R00986, EC 4.1.3.27). Catalysed by anthranilate synthase component I: 112876165, 112877041; anthranilate synthase component II: 112873584, 112901729.
Step 2: Anthranilate <=> N-(5-Phospho-D-ribosyl)anthranilate. N-(5-Phospho-D-ribosyl)anthranilate + Diphosphate <=> Anthranilate + 5-Phospho-alpha-D-ribose 1-diphosphate (R01073, EC 2.4.2.18). Catalysed by anthranilate phosphoribosyltransferase: 112874220.
Step 3: N-(5-Phospho-D-ribosyl)anthranilate <=> 1-(2-Carboxyphenylamino)-1-deoxy-D-ribulose 5-phosphate (R03509, EC 5.3.1.24). Catalysed by phosphoribosylanthranilate isomerase: 112879108.
Step 4: 1-(2-Carboxyphenylamino)-1-deoxy-D-ribulose 5-phosphate <=> Indoleglycerol phosphate. 1-(2-Carboxyphenylamino)-1-deoxy-D-ribulose 5-phosphate <=> Indoleglycerol phosphate + CO2 + H2O (R03508, EC 4.1.1.48). Catalysed by indole-3-glycerol phosphate synthase: 112881923, 112883028, 112890992, 112899314.
Step 5: Indoleglycerol phosphate <=> L-Tryptophan. L-Serine + Indoleglycerol phosphate <=> L-Tryptophan + D-Glyceraldehyde 3-phosphate + H2O (R02722, EC 4.2.1.20). Catalysed by tryptophan synthase alpha chain: 112874248, 112882973; tryptophan synthase beta chain: 112897110; tryptophan synthase beta chain: 112891201.

[Glyoxylate cycle (module M00012, complete in this genome)]
Step 1: Acetyl-CoA + Oxaloacetate <=> Citrate. Citrate + CoA <=> Acetyl-CoA + H2O + Oxaloacetate (R00351, EC 2.3.3.1). Catalysed by citrate synthase: 112878748, 112890831.
Step 2: Citrate <=> cis-Aconitate. Citrate <=> cis-Aconitate + H2O (R01325, EC 4.2.1.3). Catalysed by aconitate hydratase: 112875173, 112881232, 112896475, 112898997.
Step 3: cis-Aconitate <=> Isocitrate. Isocitrate <=> cis-Aconitate + H2O (R01900, EC 4.2.1.3). Catalysed by aconitate hydratase: 112875173, 112881232, 112896475, 112898997.
Step 4: Isocitrate <=> Glyoxylate. Isocitrate <=> Succinate + Glyoxylate (R00479, EC 4.1.3.1). Catalysed by isocitrate/methylisocitrate lyase: 112883300.
Step 5: Acetyl-CoA + Glyoxylate <=> (S)-Malate. (S)-Malate + CoA <=> Acetyl-CoA + H2O + Glyoxylate (R00472, EC 2.3.3.9). Catalysed by malate synthase: 112899326.
Step 6: (S)-Malate <=> Oxaloacetate. (S)-Malate + NAD+ <=> Oxaloacetate + NADH + H+ (R00342, EC 1.1.1.37). Catalysed by malate dehydrogenase: 112875553, 112900134; malate dehydrogenase: 112876042, 112879442, 112883982, 112886032, 112886445, 112897230.

[Threonine biosynthesis, aspartate => homoserine => threonine (module M00018, complete in this genome)]
Step 1: L-Aspartate <=> 4-Phospho-L-aspartate. Reaction R00480 (112878279, 112883147, 112895656, 112880340), as in step 1 of module M00527.
Step 2: 4-Phospho-L-aspartate <=> L-Aspartate 4-semialdehyde. Reaction R02291 (112875400), as in step 2 of module M00527.
Step 3: L-Aspartate 4-semialdehyde <=> L-Homoserine. L-Homoserine + NAD+ <=> L-Aspartate 4-semialdehyde + NADH + H+ (R01773, EC 1.1.1.3). Catalysed by homoserine dehydrogenase: 112886174, 112902496; bifunctional aspartokinase / homoserine dehydrogenase 1: 112880340. Alternatively: L-Homoserine + NADP+ <=> L-Aspartate 4-semialdehyde + NADPH + H+ (R01775, EC 1.1.1.3). Catalysed by homoserine dehydrogenase: 112886174, 112902496; bifunctional aspartokinase / homoserine dehydrogenase 1: 112880340.
Step 4: L-Homoserine <=> O-Phospho-L-homoserine. ATP + L-Homoserine <=> ADP + O-Phospho-L-homoserine (R01771, EC 2.7.1.39). Catalysed by homoserine kinase: 112888700.
Step 5: O-Phospho-L-homoserine <=> L-Threonine. O-Phospho-L-homoserine + H2O <=> L-Threonine + Orthophosphate (R01466, EC 4.2.3.1). Catalysed by threonine synthase: 112887857, 112895191.

[Flavanone biosynthesis, phenylalanine => naringenin (module M00137, complete in this genome)]
Step 1: L-Phenylalanine <=> trans-Cinnamate. Reaction R00697 (112873613, 112881643, 112881654, 112881665, 112890395, 112899882, 112882472), as in step 1 of module M00039.
Step 2: trans-Cinnamate <=> 4-Coumarate. Reaction R02253 (112885850, 112894071, 112895823), as in step 2 of module M00039.
Step 3: 4-Coumarate <=> p-Coumaroyl-CoA. Reaction R01616 (112872651, 112873340, 112873868, 112873911, 112875974, 112876551, 112876699, 112876706, 112876886, 112877270, 112882716, 112885055, 112888989, 112893059, 112896929, 112897964, 112901377, 112903289, 112903314), as in step 4 of module M00039.
Step 4: p-Coumaroyl-CoA <=> Naringenin chalcone. p-Coumaroyl-CoA + 3 Malonyl-CoA <=> Naringenin chalcone + 4 CoA + 3 CO2 (R01613, EC 2.3.1.74). Catalysed by chalcone synthase: 112902744.
Step 5: Naringenin chalcone <=> Naringenin. Naringenin <=> Naringenin chalcone (R02446, EC 5.5.1.6). Catalysed by chalcone isomerase: 112874802, 112884609, 112887665, 112902934.

[Cyanogenic glycoside biosynthesis, tyrosine => dhurrin (module M00369, complete in this genome)]
Step 1: L-Tyrosine <=> N-Hydroxy-L-tyrosine. L-Tyrosine + Oxygen + [Reduced NADPH---hemoprotein reductase] <=> N-Hydroxy-L-tyrosine + [Oxidized NADPH---hemoprotein reductase] + H2O (R00730, EC 1.14.14.36). Catalysed by tyrosine N-monooxygenase: 112889966.
Step 2: N-Hydroxy-L-tyrosine <=> N,N-Dihydroxy-L-tyrosine. N-Hydroxy-L-tyrosine + Oxygen + [Reduced NADPH---hemoprotein reductase] <=> N,N-Dihydroxy-L-tyrosine + [Oxidized NADPH---hemoprotein reductase] + H2O (R04460, EC 1.14.14.36). Catalysed by tyrosine N-monooxygenase: 112889966.
Step 3: N,N-Dihydroxy-L-tyrosine <=> (E)-4-Hydroxyphenylacetaldoxime. N,N-Dihydroxy-L-tyrosine <=> (E)-4-Hydroxyphenylacetaldehyde oxime + CO2 + H2O (R07190, EC 1.14.14.36). Catalysed by tyrosine N-monooxygenase: 112889966.
Step 4: (E)-4-Hydroxyphenylacetaldoxime <=> (S)-4-Hydroxymandelonitrile. (E)-4-Hydroxyphenylacetaldehyde oxime + [Reduced NADPH---hemoprotein reductase] + Oxygen <=> (S)-4-Hydroxymandelonitrile + [Oxidized NADPH---hemoprotein reductase] + 2 H2O (R05728, EC 1.14.14.37). Catalysed by 4-hydroxyphenylacetaldehyde oxime monooxygenase: 112875832, 112875833, 112877365, 112900397.
Step 5: (S)-4-Hydroxymandelonitrile <=> Dhurrin. UDP-glucose + (S)-4-Hydroxymandelonitrile <=> UDP + Dhurrin (R04296, EC 2.4.1.85). Catalysed by cyanohydrin beta-glucosyltransferase: 112881853.

[Abscisic acid biosynthesis, plants, 9'-cis-neoxanthin/9-cis-violaxanthin => abscisic acid (module M00372, complete in this genome)]
Step 1: 9'-cis-Neoxanthin <=> Xanthoxin. 9'-cis-Neoxanthin + Oxygen <=> Xanthoxin + C25-Allenic-apo-aldehyde (R06952, EC 1.13.11.51). Catalysed by 9-cis-epoxycarotenoid dioxygenase: 112877956, 112881744, 112884202, 112885643, 112900215.
Step 2: New starting compound: 9-cis-Violaxanthin <=> Xanthoxin. 9-cis-Violaxanthin + Oxygen <=> Xanthoxin + C25-Epoxy-apo-aldehyde (R06953, EC 1.13.11.51). Catalysed by 9-cis-epoxycarotenoid dioxygenase: 112877956, 112881744, 112884202, 112885643, 112900215.
Step 3: Xanthoxin <=> Abscisic aldehyde. Xanthoxin + NAD+ <=> Abscisic aldehyde + NADH + H+ (R06954, EC 1.1.1.288). Catalysed by xanthoxin dehydrogenase: 112874733, 112874734.
Step 4: Abscisic aldehyde <=> Abscisate. Abscisic aldehyde + H2O + Oxygen <=> Abscisate + Hydrogen peroxide (R06957, EC 1.2.3.14). Catalysed by abscisic-aldehyde oxidase: 112880610, 112881425, 112883561, 112883562.

[Leucine biosynthesis, 2-oxoisovalerate => 2-oxoisocaproate (module M00432, complete in this genome)]
Step 1: 3-Methyl-2-oxobutanoic acid + Acetyl-CoA <=> alpha-Isopropylmalate. alpha-Isopropylmalate + CoA <=> Acetyl-CoA + 3-Methyl-2-oxobutanoic acid + H2O (R01213, EC 2.3.3.13). Catalysed by 2-isopropylmalate synthase: 112886726, 112902302.
Step 2: alpha-Isopropylmalate <=> (2R,3S)-3-Isopropylmalate. alpha-Isopropylmalate <=> 2-Isopropylmaleate + H2O (R03968, EC 4.2.1.33). Catalysed by 3-isopropylmalate/(R)-2-methylmalate dehydratase large subunit: 112879517; 3-isopropylmalate/(R)-2-methylmalate dehydratase small subunit: 112878929. Then: (2R,3S)-3-Isopropylmalate <=> 2-Isopropylmaleate + H2O (R04001, EC 4.2.1.33). Catalysed by 3-isopropylmalate/(R)-2-methylmalate dehydratase large subunit: 112879517; 3-isopropylmalate/(R)-2-methylmalate dehydratase small subunit: 112878929.
Step 3: (2R,3S)-3-Isopropylmalate => 4-Methyl-2-oxopentanoate. (2R,3S)-3-Isopropylmalate + NAD+ <=> (2S)-2-Isopropyl-3-oxosuccinate + NADH + H+ (R04426, EC 1.1.1.85). Catalysed by 3-isopropylmalate dehydrogenase: 112899656. Then: 4-Methyl-2-oxopentanoate + CO2 <=> (2S)-2-Isopropyl-3-oxosuccinate (R01652). Non-enzymatic.

[Melatonin biosynthesis, plants, tryptophan => serotonin => melatonin (module M00936, complete in this genome)]
Step 1: L-Tryptophan <=> Tryptamine. L-Tryptophan <=> Tryptamine + CO2 (R00685, EC 4.1.1.105, 4.1.1.28). Catalysed by aromatic-L-amino-acid/L-tryptophan decarboxylase: 112878703, 112888143, 112897228, 112897682, 112897684, 112901937, 112901938, 112902810, 112903284.
Step 2: Tryptamine <=> Serotonin. Tryptamine + [Reduced NADPH---hemoprotein reductase] + Oxygen <=> Serotonin + [Oxidized NADPH---hemoprotein reductase] + H2O (R12659, EC 1.14.14.186). Catalysed by tryptamine 5-hydroxylase: 112872368, 112882865, 112886382.
Step 3: Serotonin <=> N-Acetylserotonin. Acetyl-CoA + Serotonin <=> CoA + N-Acetylserotonin (R02911, EC 2.3.1.87). Catalysed by aralkylamine N-acetyltransferase: 112887367, 112896668.
Step 4: N-Acetylserotonin <=> Melatonin. S-Adenosyl-L-methionine + N-Acetylserotonin <=> S-Adenosyl-L-homocysteine + Melatonin (R03130, EC 2.1.1.4). Catalysed by caffeic acid 3-O-methyltransferase / acetylserotonin O-methyltransferase / flavone 3'-O-methyltransferase: 112897072.

[Lutein biosynthesis, plants, lycopene => lutein (module M01040, complete in this genome)]
Step 1: Lycopene <=> delta-Carotene (R06963, EC 5.5.1.18). Catalysed by lycopene epsilon-cyclase: 112895026.
Step 2: delta-Carotene <=> alpha-Carotene (R06962, EC 5.5.1.19). Catalysed by lycopene beta-cyclase: 112891363.
Step 3: alpha-Carotene <=> Zeinoxanthin. alpha-Carotene + 2 Reduced ferredoxin + H+ + Oxygen <=> Zeinoxanthin + 2 Oxidized ferredoxin + H2O (R07530, EC 1.14.15.24, 1.14.-.-). Catalysed by beta-carotene 3-hydroxylase: 112875902, 112898761; beta-ring hydroxylase: 112892514.
Step 4: Zeinoxanthin <=> Lutein. Zeinoxanthin + [Reduced NADPH---hemoprotein reductase] + Oxygen <=> Lutein + [Oxidized NADPH---hemoprotein reductase] + H2O (R07531, EC 1.14.14.158). Catalysed by carotenoid epsilon hydroxylase: 112876006.

[Xanthophyll cycle (module M01046, complete in this genome)]
Step 1: Violaxanthin <=> Antheraxanthin. Violaxanthin + Ascorbate <=> Antheraxanthin + Dehydroascorbate + H2O (R07178, EC 1.23.5.1). Catalysed by violaxanthin de-epoxidase: 112899519.
Step 2: Antheraxanthin <=> Zeaxanthin. Antheraxanthin + Ascorbate <=> Zeaxanthin + Dehydroascorbate + H2O (R07179, EC 1.23.5.1). Catalysed by violaxanthin de-epoxidase: 112899519.
Step 3: Zeaxanthin <=> Antheraxanthin. Zeaxanthin + 2 Reduced ferredoxin + 2 H+ + Oxygen <=> Antheraxanthin + 2 Oxidized ferredoxin + H2O (R06946, EC 1.14.15.21). Catalysed by zeaxanthin epoxidase: 112899746.
Step 4: Antheraxanthin <=> Violaxanthin. Antheraxanthin + 2 Reduced ferredoxin + 2 H+ + Oxygen <=> Violaxanthin + 2 Oxidized ferredoxin + H2O (R06947, EC 1.14.15.21). Catalysed by zeaxanthin epoxidase: 112899746.

[Zeaxanthin biosynthesis, lycopene => beta-carotene => zeaxanthin (module M01045, complete in this genome)]
Step 1: Lycopene <=> gamma-Carotene (R05341, EC 5.5.1.19). Catalysed by lycopene beta-cyclase: 112891363.
Step 2: gamma-Carotene <=> beta-Carotene (R03824, EC 5.5.1.19). Catalysed by lycopene beta-cyclase: 112891363.
Step 3: beta-Carotene <=> beta-Cryptoxanthin. beta-Carotene + 2 Reduced ferredoxin + H+ + Oxygen <=> beta-Cryptoxanthin + 2 Oxidized ferredoxin + H2O (R07558, EC 1.14.15.24, 1.14.-.-). Catalysed by beta-carotene 3-hydroxylase: 112875902, 112898761; beta-ring hydroxylase: 112892514.
Step 4: beta-Cryptoxanthin <=> Zeaxanthin. beta-Cryptoxanthin + 2 Reduced ferredoxin + H+ + Oxygen <=> Zeaxanthin + 2 Oxidized ferredoxin + H2O (R07559, EC 1.14.15.24, 1.14.-.-). Catalysed by beta-carotene 3-hydroxylase: 112875902, 112898761; beta-ring hydroxylase: 112892514.

[Ethylene biosynthesis, methionine => ethylene (module M00368, complete in this genome)]
Step 1: L-Methionine <=> S-Adenosyl-L-methionine. Reaction R00177 (112875007, 112885019, 112893219, 112895814), as in step 1 of module M00953.
Step 2: S-Adenosyl-L-methionine <=> 1-Aminocyclopropane-1-carboxylate. S-Adenosyl-L-methionine <=> 1-Aminocyclopropane-1-carboxylate + 5'-Methylthioadenosine (R00179, EC 4.4.1.14). Catalysed by 1-aminocyclopropane-1-carboxylate synthase: 112876230, 112887357, 112894523; 1-aminocyclopropane-1-carboxylate synthase 1/2/6: 112901520.
Step 3: 1-Aminocyclopropane-1-carboxylate <=> Ethylene. 1-Aminocyclopropane-1-carboxylate + Ascorbate + Oxygen <=> Ethylene + Cyanide ion + Dehydroascorbate + CO2 + 2 H2O (R07214, EC 1.14.17.4). Catalysed by aminocyclopropanecarboxylate oxidase: 112876977, 112881839, 112883521, 112883923, 112885787, 112889898, 112895078, 112902902, 112903366.

[C10-C20 isoprenoid biosynthesis, bacteria (module M00364, complete in this genome)]
Step 1: Dimethylallyl diphosphate + Isopentenyl diphosphate <=> Geranyl diphosphate. Dimethylallyl diphosphate + Isopentenyl diphosphate <=> Diphosphate + Geranyl diphosphate (R01658, EC 2.5.1.1). Catalysed by farnesyl diphosphate synthase: 112886261, 112892315, 112892316, 112892317, 112892420, 112899989, 112900612; geranylgeranyl diphosphate synthase, type II: 112880475, 112883221, 112884002, 112891911; geranyl diphosphate synthase: 112889793, 112896248.
Step 2: Geranyl diphosphate + Isopentenyl diphosphate <=> trans,trans-Farnesyl diphosphate. Geranyl diphosphate + Isopentenyl diphosphate <=> Diphosphate + trans,trans-Farnesyl diphosphate (R02003, EC 2.5.1.10). Catalysed by farnesyl diphosphate synthase: 112886261, 112892315, 112892316, 112892317, 112892420, 112899989, 112900612; geranylgeranyl diphosphate synthase, type II: 112880475, 112883221, 112884002, 112891911.
Step 3: trans,trans-Farnesyl diphosphate + Isopentenyl diphosphate <=> Geranylgeranyl diphosphate. trans,trans-Farnesyl diphosphate + Isopentenyl diphosphate <=> Diphosphate + Geranylgeranyl diphosphate (R02061, EC 2.5.1.29). Catalysed by geranylgeranyl diphosphate synthase, type II: 112880475, 112883221, 112884002, 112891911.

[Tyrosine biosynthesis, chorismate => arogenate => tyrosine (module M00040, complete in this genome)]
Step 1: Chorismate <=> Prephenate (R01715, EC 5.4.99.5). Catalysed by chorismate mutase: 112894913, 112895579, 112897698.
Step 2: Prephenate <=> L-Arogenate. Oxaloacetate + L-Arogenate <=> L-Aspartate + Prephenate (R01731, EC 2.6.1.78). Catalysed by bifunctional aspartate aminotransferase and glutamate/aspartate-prephenate aminotransferase: 112884505.
Step 3: L-Arogenate <=> L-Tyrosine. L-Arogenate + NADP+ <=> L-Tyrosine + CO2 + NADPH + H+ (R00733, EC 1.3.1.78). Catalysed by arogenate dehydrogenase (NADP+), plant: 112888356, 112888411, 112889471.

[Flavonoid biosynthesis, naringenin => pelargonidin (module M00138, complete in this genome)]
Step 1: Naringenin <=> Dihydrokaempferol. Naringenin + 2-Oxoglutarate + Oxygen <=> Dihydrokaempferol + Succinate + CO2 (R02444, EC 1.14.11.9). Catalysed by naringenin 3-dioxygenase: 112900936.
Step 2: Dihydrokaempferol <=> cis-3,4-Leucopelargonidin. cis-3,4-Leucopelargonidin + NADP+ <=> Dihydrokaempferol + NADPH + H+ (R03123, EC 1.1.1.219). Catalysed by bifunctional dihydroflavonol 4-reductase/flavanone 4-reductase: 112892049.
Step 3: cis-3,4-Leucopelargonidin <=> Pelargonidin. cis-3,4-Leucopelargonidin + 2-Oxoglutarate + Oxygen <=> Pelargonidin + Succinate + CO2 + 2 H2O (R04276, EC 1.14.20.4). Catalysed by anthocyanidin synthase: 112888327.

[Cysteine biosynthesis, serine => cysteine (module M00021, complete in this genome)]
Step 1: L-Serine <=> O-Acetyl-L-serine. L-Serine + Acetyl-CoA <=> O-Acetyl-L-serine + CoA (R00586, EC 2.3.1.30). Catalysed by serine O-acetyltransferase: 112875093, 112876957, 112886278, 112891479.
Step 2: O-Acetyl-L-serine + Hydrogen sulfide <=> L-Cysteine. O-Acetyl-L-serine + Hydrogen sulfide <=> L-Cysteine + Acetate (R00897, EC 2.5.1.47). Catalysed by cysteine synthase: 112874262, 112887293, 112888805, 112888806, 112890922, 112893686, 112900219; L-3-cyanoalanine synthase/ cysteine synthase: 112899701.

[Plastoquinone biosynthesis, homogentisate + solanesyl-PP => plastoquinol (module M00933, complete in this genome)]
Step 1: Homogentisate + all-trans-Nonaprenyl diphosphate <=> 2-Methyl-6-solanyl-1,4-benzoquinol. Homogentisate + all-trans-Nonaprenyl diphosphate <=> 2-Methyl-6-solanyl-1,4-benzoquinol + Diphosphate + CO2 (R08782, EC 2.5.1.117). Catalysed by homogentisate solanesyltransferase: 112879693.
Step 2: 2-Methyl-6-solanyl-1,4-benzoquinol <=> Plastoquinol-9. S-Adenosyl-L-methionine + 2-Methyl-6-solanyl-1,4-benzoquinol <=> S-Adenosyl-L-homocysteine + Plastoquinol-9 (R10709, EC 2.1.1.295). Catalysed by MPBQ/MSBQ methyltransferase: 112884253.

[Histidine biosynthesis, PRPP => histidine (module M00026, partly present)]
Step 1: 5-Phospho-alpha-D-ribose 1-diphosphate <=> 1-(5-Phospho-D-ribosyl)-ATP. 1-(5-Phospho-D-ribosyl)-ATP + Diphosphate <=> ATP + 5-Phospho-alpha-D-ribose 1-diphosphate (R01071, EC 2.4.2.17). Catalysed by ATP phosphoribosyltransferase: 112878155, 112881402.
Step 2: 1-(5-Phospho-D-ribosyl)-ATP <=> Phosphoribosyl-AMP. Reaction R04035. No gene is listed for this step.
Step 3: Phosphoribosyl-AMP <=> 5-(5-Phospho-D-ribosylaminoformimino)-1-(5-phosphoribosyl)-imidazole-4-carboxamide. Reaction R04037. No gene is listed for this step.
Step 4: 5-(5-Phospho-D-ribosylaminoformimino)-1-(5-phosphoribosyl)-imidazole-4-carboxamide <=> N-(5'-Phospho-D-1'-ribulosylformimino)-5-amino-1-(5''-phospho-D-ribosyl)-4-imidazolecarboxamide (R04640, EC 5.3.1.16). Catalysed by phosphoribosylformimino-5-aminoimidazole carboxamide ribotide isomerase: 112884804.
Step 5: N-(5'-Phospho-D-1'-ribulosylformimino)-5-amino-1-(5''-phospho-D-ribosyl)-4-imidazolecarboxamide <=> D-erythro-1-(Imidazol-4-yl)glycerol 3-phosphate. N-(5'-Phospho-D-1'-ribulosylformimino)-5-amino-1-(5''-phospho-D-ribosyl)-4-imidazolecarboxamide + L-Glutamine <=> D-erythro-1-(Imidazol-4-yl)glycerol 3-phosphate + 1-(5'-Phosphoribosyl)-5-amino-4-imidazolecarboxamide + L-Glutamate (R04558, EC 4.3.2.10). Catalysed by imidazole glycerol-phosphate synthase: 112875382.
Step 6: D-erythro-1-(Imidazol-4-yl)glycerol 3-phosphate <=> 3-(Imidazol-4-yl)-2-oxopropyl phosphate. D-erythro-1-(Imidazol-4-yl)glycerol 3-phosphate <=> 3-(Imidazol-4-yl)-2-oxopropyl phosphate + H2O (R03457, EC 4.2.1.19). Catalysed by imidazoleglycerol-phosphate dehydratase: 112899815.
Step 7: 3-(Imidazol-4-yl)-2-oxopropyl phosphate <=> L-Histidinol phosphate. L-Histidinol phosphate + 2-Oxoglutarate <=> 3-(Imidazol-4-yl)-2-oxopropyl phosphate + L-Glutamate (R03243, EC 2.6.1.9). Catalysed by histidinol-phosphate aminotransferase: 112889112.
Step 8: L-Histidinol phosphate <=> L-Histidinol. L-Histidinol phosphate + H2O <=> L-Histidinol + Orthophosphate (R03013, EC 3.1.3.15). Catalysed by inositol-phosphate phosphatase / L-galactose 1-phosphate phosphatase / histidinol-phosphatase: 112894336.
Step 9: L-Histidinol <=> L-Histidinal. L-Histidinol + NAD+ <=> L-Histidinal + NADH + H+ (R03012, EC 1.1.1.23). Catalysed by histidinol dehydrogenase: 112877072, 112884580.
Step 10: L-Histidinal <=> L-Histidine. L-Histidinal + H2O + NAD+ <=> L-Histidine + NADH + H+ (R01163, EC 1.1.1.23). Catalysed by histidinol dehydrogenase: 112877072, 112884580.

[Siroheme biosynthesis, glutamyl-tRNA => siroheme (module M00846, partly present)]
Step 1: L-Glutamyl-tRNA(Glu) <=> (S)-4-Amino-5-oxopentanoate. Reaction R04109 (112874699), as in step 2 of module M00121.
Step 2: (S)-4-Amino-5-oxopentanoate <=> 5-Aminolevulinate. Reaction R02272 (112885687), as in step 3 of module M00121.
Step 3: 5-Aminolevulinate <=> Porphobilinogen. Reaction R00036 (112890262), as in step 4 of module M00121.
Step 4: Porphobilinogen <=> Hydroxymethylbilane. Reaction R00084 (112893494), as in step 5 of module M00121.
Step 5: Hydroxymethylbilane <=> Uroporphyrinogen III. Reaction R03165 (112900015), as in step 6 of module M00121.
Step 6: Uroporphyrinogen III <=> Precorrin 2. 2 S-Adenosyl-L-methionine + Uroporphyrinogen III <=> 2 S-Adenosyl-L-homocysteine + Precorrin 2 (R03194, EC 2.1.1.107). Catalysed by uroporphyrin-III C-methyltransferase: 112895725.
Step 7: Precorrin 2 <=> Sirohydrochlorin. Reaction R03947. No gene is listed for this step.
Step 8: Sirohydrochlorin <=> Siroheme. Siroheme + 2 H+ <=> Fe2+ + Sirohydrochlorin (R02864, EC 4.99.1.4). Catalysed by sirohydrochlorin ferrochelatase: 112879049.

[Castasterone biosynthesis, plants, campesterol => castasterone (module M00371, partly present)]
Step 1: Campesterol <=> 22alpha-Hydroxy-campesterol. Campesterol + Oxygen + [Reduced NADPH---hemoprotein reductase] <=> 22alpha-Hydroxy-campesterol + [Oxidized NADPH---hemoprotein reductase] + H2O (R07445, EC 1.14.14.178). Catalysed by steroid 22S-hydroxylase: 112875152; steroid 22S-hydroxylase: 112874677, 112901555.
Step 2: 22alpha-Hydroxy-campesterol <=> (22S)-22-Hydroxycampest-4-en-3-one. 22alpha-Hydroxy-campesterol + [Reduced NADPH---hemoprotein reductase] + Oxygen <=> (22S)-22-Hydroxycampest-4-en-3-one + [Oxidized NADPH---hemoprotein reductase] + 2 H2O (R07446, EC 1.14.19.79). Catalysed by 3beta,22alpha-dihydroxysteroid 3-dehydrogenase: 112876861, 112884910, 112901899.
Step 3: (22S)-22-Hydroxycampest-4-en-3-one <=> 22alpha-Hydroxy-5alpha-campestan-3-one. (22S)-22-Hydroxycampest-4-en-3-one + NADPH + H+ <=> 22alpha-Hydroxy-5alpha-campestan-3-one + NADP+ (R07447, EC 1.3.1.22). Catalysed by steroid 5-alpha-reductase: 112894644.
Step 4: 22alpha-Hydroxy-5alpha-campestan-3-one <=> 3-Dehydro-6-deoxoteasterone. Reaction R07791. No gene is listed for this step.
Step 5: 3-Dehydro-6-deoxoteasterone => 6-Deoxotyphasterol. Reaction R07473. No gene is listed for this step.
Step 6: 6-Deoxotyphasterol <=> 6-Deoxocastasterone. 6-Deoxotyphasterol + NADPH + H+ + Oxygen <=> 6-Deoxocastasterone + NADP+ + H2O (R07474, EC 1.14.-.-). Catalysed by typhasterol/6-deoxotyphasterol 2alpha-hydroxylase: 112879662, 112881742, 112882684, 112883218, 112897217, 112897858.
Step 7: 6-Deoxocastasterone <=> 6alpha-Hydroxycastasterone. 6-Deoxocastasterone + Oxygen + [Reduced NADPH---hemoprotein reductase] <=> 6alpha-Hydroxycastasterone + H2O + [Oxidized NADPH---hemoprotein reductase] (R07450, EC 1.14.14.179). Catalysed by brassinosteroid 6-oxygenase: 112875680.
Step 8: 6alpha-Hydroxycastasterone <=> Castasterone. 6alpha-Hydroxycastasterone + Oxygen + [Reduced NADPH---hemoprotein reductase] <=> Castasterone + 2 H2O + [Oxidized NADPH---hemoprotein reductase] (R07451, EC 1.14.14.179). Catalysed by brassinosteroid 6-oxygenase: 112875680.

[Ornithine-ammonia cycle (module M00978, partly present)]
Step 1: Ammonia <=> L-Glutamine. ATP + L-Glutamate + Ammonia <=> ADP + Orthophosphate + L-Glutamine (R00253, EC 6.3.1.2). Catalysed by glutamine synthetase: 112874674, 112875324, 112888810, 112899796.
Step 2: L-Glutamine <=> Carbamoyl phosphate. 2 ATP + L-Glutamine + HCO3- + H2O <=> 2 ADP + Orthophosphate + L-Glutamate + Carbamoyl phosphate (R00575, EC 6.3.5.5). Catalysed by carbamoyl-phosphate synthase large subunit: 112892050; carbamoyl-phosphate synthase small subunit: 112872502.
Step 3: Carbamoyl phosphate <=> L-Citrulline. Carbamoyl phosphate + L-Ornithine <=> Orthophosphate + L-Citrulline (R01398, EC 2.1.3.3). Catalysed by ornithine carbamoyltransferase: 112878969.
